modelManoli (SBGlab/Plastic_degradation_FLYCOP_II): Transport, Outer Membrane Porin
Organism: Pseudomonas putida KT2440
136 reactions and 15 genes.
The model file names no subsystems; reactions are grouped by the subsystem or pathway that their identifiers have in BiGG, VMH, KEGG or MetaCyc, so a group may be only a fragment of its pathway.

1. meso 2 6 Diaminoheptanedioate transport via diffusion extracellular to periplasm (26DAHtex)
   meso 2 6 Diaminoheptanedioate [extracellular space] ⇌ meso 2 6 Diaminoheptanedioate [periplasm]

2. 4 aminobutyrate transport via diffusion extracellular to periplasm (ABUTtex)
   4_Aminobutanoate [extracellular space] ⇌ 4_Aminobutanoate [periplasm]

3. acetoacetate transport via diffusion extracellular to periplasm (ACACtex)
   Acetoacetate [extracellular space] ⇌ Acetoacetate [periplasm]

4. acetaldehyde transport via diffusion extracellular to periplasm (ACALDtex)
   Acetaldehyde [extracellular space] ⇌ Acetaldehyde [periplasm]

5. cis aconitate transport external (ACONCtex)
   cis_Aconitate [extracellular space] ⇌ cis_Aconitate [periplasm]
   Genes: PP_1419 or PP_2058

6. O Acetyl L serine transport via diffusion extracellular to periplasm (ACSERtex)
   O Acetyl L serine [extracellular space] ⇌ O Acetyl L serine [periplasm]

7. Acetate transport via diffusion extracellular to periplasm (ACtex)
   Acetate [extracellular space] ⇌ Acetate [periplasm]

8. adenine transport via diffusion extracellular to periplasm (ADEtex)
   Adenine [extracellular space] ⇌ Adenine [periplasm]

9. agmatine transport via diffusion extracellular to periplasm (AGMtex)
   Agmatine [extracellular space] ⇌ Agmatine [periplasm]

10. alpha ketoglutarate transport via diffusion extracellular to periplasm (AKGtex)
   2_Oxoglutarate [extracellular space] ⇌ 2_Oxoglutarate [periplasm]

11. D alanyl D alanine DalaDala transport via diffusion extracellular to periplasm (ALAALAtex)
   D Alanyl D alanine [extracellular space] ⇌ D Alanyl D alanine [periplasm]
   Genes: PP_0883

12. L alanine transport via diffusion extracellular to periplasm (ALAtex)
   L_Alanine [extracellular space] ⇌ L_Alanine [periplasm]

13. allantoin transport via diffusion extracellular to periplasm (ALLTNtex)
   Allantoin [extracellular space] ⇌ Allantoin [periplasm]

14. L arginine transport via diffusion extracellular to periplasm (ARGtex)
   L_Arginine [extracellular space] ⇌ L_Arginine [periplasm]
   Genes: PP_1206

15. L asparagine transport via diffusion extracellular to periplasm (ASNtex)
   L_Asparagine [extracellular space] ⇌ L_Asparagine [periplasm]

16. arsenite transport via diffusion extracellular to periplasm (ASO3tex)
   arsenite [extracellular space] ⇌ arsenite [periplasm]

17. L aspartate transport via diffusion extracellular to periplasm (ASPtex)
   L_Aspartate [extracellular space] ⇌ L_Aspartate [periplasm]

18. beta alanine transport via diffusion extracellular to periplasm (BALAtex)
   beta_Alanine [extracellular space] ⇌ beta_Alanine [periplasm]

19. Biotin transport via diffusion extracellular to periplasm (BTNtex)
   Biotin [extracellular space] ⇌ Biotin [periplasm]

20. butanesulfonate transport via diffusion extracellular to periplasm (BUTSO3tex)
   butanesulfonate [extracellular space] ⇌ butanesulfonate [periplasm]
   Genes: PP_0234

21. calcium Ca2 transport via diffusion extracellular to periplasm (CA2tex), EC 3.6.3.8
   Calcium [extracellular space] ⇌ Calcium [periplasm]

22. cadmium Cd2 transport via diffusion extracellular to periplasm (CD2tex)
   Cadmium [extracellular space] ⇌ Cadmium [periplasm]

23. L Cysteinylglycine transport via diffusion extracellular to periplasm (CGLYtex)
   Cys_Gly [extracellular space] ⇌ Cys_Gly [periplasm]
   Genes: PP_0883

24. choline transport via diffusion extracellular to periplasm (CHLtex)
   Choline [extracellular space] ⇌ Choline [periplasm]

25. citrate transport via diffusion extracellular to periplasm (CITtex)
   Citrate [extracellular space] ⇌ Citrate [periplasm]
   Genes: PP_1419 or PP_2058

26. chloride Cl 1 transport via diffusion extracellular to periplasm (CLtex)
   Chloride [extracellular space] ⇌ Chloride [periplasm]

27. Chloramphenicol transport via diffusion extracellular to periplasm (CMtex)
   Chloramphenicol [extracellular space] ⇌ Chloramphenicol [periplasm]

28. CO2 transport via diffusion extracellular to periplasm (CO2tex)
   CO2 [extracellular space] ⇌ CO2 [periplasm]
   Genes: PP_s0001

29. cobalt Co2 transport via diffusion extracellular to periplasm (COBALT2tex)
   Co2 [extracellular space] ⇌ Co2 [periplasm]

30. L carnitine transport via diffusion extracellular to periplasm (CRNtex)
   L_Carnitine [extracellular space] ⇌ L_Carnitine [periplasm]

31. cytosine transport via diffusion extracellular to periplasm (CSNtex)
   Cytosine [extracellular space] ⇌ Cytosine [periplasm]

32. copper Cu2 transport via diffusion extracellular to periplasm (CU2tex)
   Cu2 [extracellular space] ⇌ Cu2 [periplasm]

33. copper Cu1 transport via diffusion extracellular to periplasm (CUtex)
   Cu [extracellular space] ⇌ Cu [periplasm]

34. Cyanide transport via diffusion extracellular to periplasm (CYANtex)
   Hydrogen_cyanide [extracellular space] ⇌ Hydrogen_cyanide [periplasm]

35. D cysteine transport via diffusion extracellular to periplasm (CYSDtex)
   D_Cysteine [extracellular space] ⇌ D_Cysteine [periplasm]

36. L cysteine transport via diffusion extracellular to periplasm (CYStex)
   L_Cysteine [extracellular space] ⇌ L_Cysteine [periplasm]

37. D Alanine transport via diffusion extracellular to periplasm (DALAtex)
   D_Alanine [extracellular space] ⇌ D_Alanine [periplasm]

38. 1 5 Diaminopentane transport via diffusion extracellular to periplasm (DAPtex)
   1 5 Diaminopentane [extracellular space] ⇌ 1 5 Diaminopentane [periplasm]

39. dopamine transport via diffusion extracellular to periplasm (DOPAtex)
   Dopamine [extracellular space] ⇌ Dopamine [periplasm]

40. D serine transport via diffusion extracellular to periplasm (DSERtex)
   D_Serine [extracellular space] ⇌ D_Serine [periplasm]

41. D lactate transport via diffusion extracellular to periplasm (D_LACtex)
   D_Lactate [extracellular space] ⇌ D_Lactate [periplasm]

42. ethanolamine transport via diffusion extracellular (ETHAtex)
   Ethanolamine [extracellular space] ⇌ Ethanolamine [periplasm]

43. ethanesulfonate transport via diffusion extracellular to periplasm (ETHSO3tex)
   ethanesulfonate [extracellular space] ⇌ ethanesulfonate [periplasm]
   Genes: PP_0234

44. ethanol transport via diffusion extracellular to periplasm (ETOHtex)
   Ethanol [extracellular space] ⇌ Ethanol [periplasm]

45. formaldehyde transport via diffusion extracellular to periplasm (FALDtex)
   Formaldehyde [extracellular space] ⇌ Formaldehyde [periplasm]

46. iron II transport via diffusion extracellular to periplasm (FE2tex)
   Fe2 [extracellular space] ⇌ Fe2 [periplasm]

47. formate transport via diffusion extracellular to periplasm (FORtex)
   Formate [extracellular space] ⇌ Formate [periplasm]

48. D fructose transport via diffusion extracellular to periplasm (FRUtex)
   D_Fructose [extracellular space] ⇌ D_Fructose [periplasm]
   Genes: PP_1019 or PP_1445 or PP_3570

49. Fumarate transport via diffusion extracellular to periplasm (FUMtex)
   Fumarate [extracellular space] ⇌ Fumarate [periplasm]

50. D galactarte transport via diffusion extracellular to periplasm (GALCTtex)
   D_Galactarate [extracellular space] ⇌ D_Galactarate [periplasm]

51. D galacturonate transport via diffusion extracellular to periplasm (GALURtex)
   D_Galacturonate [extracellular space] ⇌ D_Galacturonate [periplasm]
   Genes: PP_1173

52. D gluconate transport via diffusion extracellular to periplasm (GLCNtex)
   D_Gluconate [extracellular space] ⇌ D_Gluconate [periplasm]
   Genes: PP_1173

53. D glucarate transport via diffusion extracellular to periplasm (GLCRtex)
   D_Glucarate [extracellular space] ⇌ D_Glucarate [periplasm]

54. D glucuronat transport via diffusion extracellular to periplasm (GLCURtex)
   D_Glucuronate [extracellular space] ⇌ D_Glucuronate [periplasm]
   Genes: PP_1173

55. glucose transport via diffusion extracellular to periplasm (GLCtex)
   D_Glucose [extracellular space] ⇌ D_Glucose [periplasm]
   Genes: PP_1019 or PP_1445 or PP_3570

56. L glutamine transport via diffusion extracellular to periplasm (GLNtex)
   L_Glutamine [extracellular space] ⇌ L_Glutamine [periplasm]
   Genes: PP_0883

57. L glutamate transport via diffusion extracellular to periplasm (GLUtex)
   L_Glutamate [extracellular space] ⇌ L_Glutamate [periplasm]
   Genes: PP_0883

58. Glyceraldehyde transport via diffusion extracellular to periplasm (GLYALDtex)
   D_Glyceraldehyde [extracellular space] ⇌ D_Glyceraldehyde [periplasm]

59. Glycine betaine transport via diffusion extracellular to periplasm (GLYBtex)
   Glycine_betaine [extracellular space] ⇌ Glycine_betaine [periplasm]

60. D glycerate transport via diffusion extracellular to periplasm (GLYCAtex)
   R Glycerate [extracellular space] ⇌ R Glycerate [periplasm]

61. glycolate transport via diffusion extracellular to periplasm (GLYCLTtex)
   Glycolate [extracellular space] ⇌ Glycolate [periplasm]

62. glycerol transport via diffusion extracellular to periplasm (GLYCtex)
   Glycerol [extracellular space] ⇌ Glycerol [periplasm]
   Genes: PP_1019 or PP_1445

63. Glycine transport via diffusion extracellular to periplasm (GLYtex)
   Glycine [extracellular space] ⇌ Glycine [periplasm]
   Genes: PP_0883

64. hydrogen peroxide transport via diffusion external (H2O2tex)
   Hydrogen_peroxide [extracellular space] ⇌ Hydrogen_peroxide [periplasm]
   Genes: PP_s0001

65. H2O transport via diffusion extracellular to periplasm (H2Otex)
   H2O [extracellular space] ⇌ H2O [periplasm]
   Genes: PP_s0001

66. h2s transport via diffusion extracellular to periplasm (H2Stex)
   Hydrogen_sulfide [extracellular space] ⇌ Hydrogen_sulfide [periplasm]

67. mercury Hg2 transport via diffusion extracellular to periplasm (HG2tex)
   Hg2 [extracellular space] ⇌ Hg2 [periplasm]

68. L histidine transport via diffusion extracellular to periplasm (HIStex)
   L_Histidine [extracellular space] ⇌ L_Histidine [periplasm]
   Genes: PP_0799

69. L homoserine transport via diffusion extracellular to periplasm (HOMtex)
   L_Homoserine [extracellular space] ⇌ L_Homoserine [periplasm]

70. Hypoxanthine transport via diffusion extracellular to periplasm (HYXNtex)
   Hypoxanthine [extracellular space] ⇌ Hypoxanthine [periplasm]

71. proton transport via diffusion extracellular to periplasm (Htex)
   H [extracellular space] ⇌ H [periplasm]

72. isocitrate transport external (ICITtex)
   Isocitrate [extracellular space] ⇌ Isocitrate [periplasm]
   Genes: PP_1419 or PP_2058

73. L isoleucine transport via diffusion extracellular to periplasm (ILEtex)
   L_Isoleucine [extracellular space] ⇌ L_Isoleucine [periplasm]

74. Indole transport via diffusion extracellular to periplasm (INDOLEtex)
   Indole [extracellular space] ⇌ Indole [periplasm]

75. isethionate transport via diffusion extracellular to periplasm (ISETACtex)
   Isethionic_acid [extracellular space] ⇌ Isethionic_acid [periplasm]
   Genes: PP_0234

76. potassium transport via diffusion extracellular to periplasm (Ktex)
   potassium [extracellular space] ⇌ potassium [periplasm]

77. L alanyl L glutamate transport via diffusion extracellular to periplasm (LALALGLUtex)
   L alanine L glutamate [extracellular space] ⇌ L alanine L glutamate [periplasm]
   Genes: PP_0883

78. L leucine transport via diffusion extracellular to periplasm (LEUtex)
   L_Leucine [extracellular space] ⇌ L_Leucine [periplasm]

79. L lysine transport via diffusion extracellular to periplasm (LYStex)
   L_Lysine [extracellular space] ⇌ L_Lysine [periplasm]
   Genes: PP_1206

80. L lactate transport via diffusion extracellular to periplasm (L_LACtex)
   L_Lactate [extracellular space] ⇌ L_Lactate [periplasm]

81. D Malate transport via diffusion extracellular to periplasm (MALDtex)
   D_Malate [extracellular space] ⇌ D_Malate [periplasm]

82. Malate transport via diffusion extracellular to periplasm (MALtex)
   L_Malate [extracellular space] ⇌ L_Malate [periplasm]

83. D mannose transport via diffusion extracellular to periplasm (MANtex)
   D_Mannose [extracellular space] ⇌ D_Mannose [periplasm]

84. Methanol transport via diffusion extracellular to periplasm (MEOHtex)
   Methanol [extracellular space] ⇌ Methanol [periplasm]
   Genes: PP_s0001

85. L methionine transport via diffusion extracellular to periplasm (METtex)
   L_Methionine [extracellular space] ⇌ L_Methionine [periplasm]

86. magnesium Mg2 transport via diffusion extracellular to periplasm (MG2tex)
   magnesium [extracellular space] ⇌ magnesium [periplasm]

87. S methyl L methionine transport via diffusion extracellular to periplasm (MMETtex)
   S Methyl L methionine [extracellular space] ⇌ S Methyl L methionine [periplasm]

88. Manganese Mn2 transport via diffusion extracellular to periplasm (MNtex)
   Mn2 [extracellular space] ⇌ Mn2 [periplasm]

89. molybdate transport via diffusion extracellular to periplasm (MOBDtex)
   Molybdate [extracellular space] ⇌ Molybdate [periplasm]

90. methanesulfonate transport via diffusion extracellular to periplasm (MSO3tex)
   methanesulfonate [extracellular space] ⇌ methanesulfonate [periplasm]
   Genes: PP_0234

91. Nicotinic acid transport via diffusion extracellular to periplasm (NACtex)
   Nicotinate [extracellular space] ⇌ Nicotinate [periplasm]
   Genes: PP_3939

92. sodium transport via diffusion extracellular to periplasm (NAtex)
   Sodium [extracellular space] ⇌ Sodium [periplasm]

93. ammonia transport via diffusion extracellular to periplasm (NH4tex)
   Ammonium [extracellular space] ⇌ Ammonium [periplasm]

94. nickel transport via diffusion extracellular to periplasm (NI2tex)
   nickel [extracellular space] ⇌ nickel [periplasm]

95. nitrite transport via diffusion extracellular to periplasm (NO2tex)
   Nitrite [extracellular space] ⇌ Nitrite [periplasm]

96. nitrate transport via diffusion extracellular to periplasm (NO3tex)
   Nitrate [extracellular space] ⇌ Nitrate [periplasm]

97. nitric oxide transport via diffusion extracellular to periplasm (NOtex)
   Nitric_oxide [extracellular space] ⇌ Nitric_oxide [periplasm]

98. oxygen transport via diffusion extracellular to periplasm (O2tex)
   O2 [extracellular space] ⇌ O2 [periplasm]
   Genes: PP_s0001

99. oxaloacetate transport extracellular (OAAtex), EC 5.3.2.2
   Oxaloacetate [extracellular space] ⇌ Oxaloacetate [periplasm]

100. ornithine transport via diffusion extracellular to periplasm (ORNtex)
   Ornithine [extracellular space] ⇌ Ornithine [periplasm]

101. Orotate transport via diffusion extracellular to periplasm (OROTtex)
   Orotate [extracellular space] ⇌ Orotate [periplasm]

102. phenethylacetaldehyde transport via diffusion extracellular to periplasm (PACALDtex)
   Phenylacetaldehyde [extracellular space] ⇌ Phenylacetaldehyde [periplasm]

103. phenethylamine transport via diffusion extracellular to periplasm (PEAMNtex)
   Phenethylamine [extracellular space] ⇌ Phenethylamine [periplasm]

104. L phenylalanine transport via diffusion extracellular to periplasm (PHEtex)
   L_Phenylalanine [extracellular space] ⇌ L_Phenylalanine [periplasm]

105. phosphate transport via diffusion extracellular to periplasm (PItex)
   Phosphate [extracellular space] ⇌ Phosphate [periplasm]
   Genes: PP_0037

106. Pantothenate transport via diffusion extracellular to periplasm (PNTOtex)
   R Pantothenate [extracellular space] ⇌ R Pantothenate [periplasm]

107. propionate transport via diffusion (PPAtex)
   Propionate n C30 [extracellular space] ⇌ Propionate n C30 [periplasm]

108. L Prolinylglycine transport via diffusion extracellular to periplasm (PROGLYtex)
   L_Prolinylglycine [extracellular space] ⇌ L_Prolinylglycine [periplasm]
   Genes: PP_0883

109. L proline transport via diffusion extracellular to periplasm (PROtex)
   L_Proline [extracellular space] ⇌ L_Proline [periplasm]
   Genes: PP_5250

110. putrescine transport via diffusion extracellular to periplasm (PTRCtex)
   Putrescine [extracellular space] ⇌ Putrescine [periplasm]

111. pyridoxamine transport via diffusion extracellular (PYDAMtex)
   Pyridoxamine [extracellular space] ⇌ Pyridoxamine [periplasm]

112. pyruvate transport via diffusion extracellular to periplasm (PYRtex)
   Pyruvate [extracellular space] ⇌ Pyruvate [periplasm]

113. ribose transport via diffusion extracellular to periplasm (RIBtex)
   D_Ribose [extracellular space] ⇌ D_Ribose [periplasm]

114. selenate transport via diffusion extracellular to periplasm (SELtex)
   Selenate [extracellular space] ⇌ Selenate [periplasm]

115. L serine transport via diffusion extracellular to periplasm (SERtex)
   L_Serine [extracellular space] ⇌ L_Serine [periplasm]

116. shikimate transport via diffusion extracellular to periplasm (SKMtex)
   Shikimate [extracellular space] ⇌ Shikimate [periplasm]

117. SO2 transport via diffusion extracellular to periplasm (SO2tex)
   sulfur_dioxide [extracellular space] ⇌ sulfur_dioxide [periplasm]

118. sulfite transport via diffusion extracellular to periplasm (SO3tex)
   Sulfite [extracellular space] ⇌ Sulfite [periplasm]

119. sulfate transport via diffusion extracellular to periplasm (SO4tex)
   Sulfate [extracellular space] ⇌ Sulfate [periplasm]

120. spermidine transport via diffusion extracellular to periplasm (SPMDtex)
   Spermidine [extracellular space] ⇌ Spermidine [periplasm]

121. succinate transport via diffusion extracellular to periplasm (SUCCtex)
   Succinate [extracellular space] ⇌ Succinate [periplasm]

122. sulfoaceate transport via diffusion extracellular to periplasm (SULFACtex)
   sulfoacetate [extracellular space] ⇌ sulfoacetate [periplasm]
   Genes: PP_0234

123. taurine transport via diffusion extracellular to periplasm (TAURtex)
   Taurine [extracellular space] ⇌ Taurine [periplasm]
   Genes: PP_0234

124. Thiocyanate transport via diffusion extracellular to periplasm (TCYNTtex)
   Thiocyanate [extracellular space] ⇌ Thiocyanate [periplasm]

125. L threonine transport via diffusion extracellular to periplasm (THRtex)
   L_Threonine [extracellular space] ⇌ L_Threonine [periplasm]

126. thymine transport via diffusion extracellular to periplasm (THYMtex)
   Thymine [extracellular space] ⇌ Thymine [periplasm]

127. L tryptophan transport via diffusion extracellular to periplasm (TRPtex)
   L_Tryptophan [extracellular space] ⇌ L_Tryptophan [periplasm]

128. thiosulfate transport via diffusion extracellular to periplasm (TSULtex)
   Thiosulfate [extracellular space] ⇌ Thiosulfate [periplasm]

129. Tetracycline transport via diffusion extracellular to periplasm (TTRCYCtex)
   tetracycline [extracellular space] ⇌ tetracycline [periplasm]

130. tungstate transport via diffusion extracellular to periplasm (TUNGStex)
   tungstate [extracellular space] ⇌ tungstate [periplasm]

131. L tyrosine transport via diffusion extracellular to periplasm (TYRtex)
   L_Tyrosine [extracellular space] ⇌ L_Tyrosine [periplasm]
   Genes: PP_3630

132. uracil transport via diffusion extracellular to periplasm (URAtex)
   Uracil [extracellular space] ⇌ Uracil [periplasm]

133. Urea transport via diffusion extracellular to periplasm (UREAtex)
   Urea [extracellular space] ⇌ Urea [periplasm]

134. L valine transport via diffusion extracellular to periplasm (VALtex)
   L_Valine [extracellular space] ⇌ L_Valine [periplasm]

135. xanthine transport via diffusion extracellular to periplasm (XANtex)
   Xanthine [extracellular space] ⇌ Xanthine [periplasm]

136. zinc Zn2 transport via diffusion extracellular to periplasm (Zn2tex)
   Zinc [extracellular space] ⇌ Zinc [periplasm]

Genes: PP_1419, PP_2058, PP_0883, PP_1206, PP_0234, PP_s0001, PP_1019, PP_1445, PP_3570, PP_1173, PP_0799, PP_3939, PP_0037, PP_5250, PP_3630